Cardiolipin Biosynthesis CL(10:0/10:0/23:0/23:0) (SMP0175573, PW177265)

Organism: Homo sapiens
Category: Metabolite Pathway / Metabolic

Description:
Cardiolipin (CL) is an important component of the inner mitochondrial membrane where it constitutes about 20% of the total lipid composition. It is essential for the optimal function of numerous enzymes that are involved in mitochondrial energy metabolism (Wikipedia). Cardiolipin biosynthesis occurs mainly in the mitochondria, but there also exists an alternative synthesis route for CDP-diacylglycerol that takes place in the endoplasmic reticulum. This second route may supplement this pathway. All membrane-localized enzymes are coloured dark green in the image. First, dihydroxyacetone phosphate (or glycerone phosphate) from glycolysis is used by the cytosolic enzyme glycerol-3-phosphate dehydrogenase [NAD(+)] to synthesize sn-glycerol 3-phosphate. Second, the mitochondrial outer membrane enzyme glycerol-3-phosphate acyltransferase esterifies an acyl-group to the sn-1 position of sn-glycerol 3-phosphate to form 1-acyl-sn-glycerol 3-phosphate (lysophosphatidic acid or LPA). Third, the enzyme 1-acyl-sn-glycerol-3-phosphate acyltransferase converts LPA into phosphatidic acid (PA or 1,2-diacyl-sn-glycerol 3-phosphate) by esterifying an acyl-group to the sn-2 position of the glycerol backbone. PA is then transferred to the inner mitochondrial membrane to continue cardiolipin synthesis. Fourth, magnesium-dependent phosphatidate cytidylyltransferase catalyzes the conversion of PA into CDP-diacylglycerol. Fifth, CDP-diacylglycerol--glycerol-3-phosphate 3-phosphatidyltransferase synthesizes phosphatidylglycerophosphate (PGP). Sixth, phosphatidylglycerophosphatase and protein-tyrosine phosphatase dephosphorylates PGP to form phosphatidylglycerol (PG). Last, cardiolipin synthase catalyzes the synthesis of cardiolipin by transferring a phosphatidyl group from a second CDP-diacylglycerol to PG. It requires a divalent metal cation cofactor.

Reactions among these elements:
1. Dihydroxyacetone phosphate + NADH => Glycerol 3-phosphate + NAD; enzyme: Glycerol-3-phosphate dehydrogenase [NAD(+)], cytoplasmic (GPD1)
2. Decanoyl-CoA + Glycerol 3-phosphate => Coenzyme A + LysoPA(10:0/0:0); enzyme: Glycerol-3-phosphate acyltransferase (GPAM), glycerol-3-phosphate acyltransferase
3. LysoPA(10:0/0:0) + Decanoyl-CoA => Coenzyme A + PA(10:0/10:0); enzyme: 1-Acyl-sn-glycerol-3-phosphate acyltransferase epsilon

Proteins:
Glycerol-3-phosphate dehydrogenase [NAD(+)], cytoplasmic (GPD1, P21695); 1-Acyl-sn-glycerol-3-phosphate acyltransferase epsilon (AGPAT5, Q9NUQ2); Phosphatidate cytidylyltransferase 2 (CDS2, O95674); CDP-diacylglycerol--glycerol-3-phosphate 3-phosphatidyltransferase, mitochondrial (PGS1, Q32NB8); Phosphatidylglycerophosphatase and protein-tyrosine phosphatase 1 (PTPMT1, Q8WUK0); Glycerol-3-phosphate acyltransferase

Genes in the diagram:
GPAM

Metabolites:
CDP-DG(10:0/10:0); Coenzyme A; Cytidine monophosphate; Cytidine triphosphate; Decanoyl-CoA; Dihydroxyacetone phosphate; Glycerol 3-phosphate; Hydrogen Ion; LysoPA(10:0/0:0); NAD; NADH; PA(10:0/10:0); PG(16:0/16:0); PGP(10:0/10:0); Phosphate; Pyrophosphate; Water

References:
PMID 16678169, PMID 21173190, PMID 22409430, PMID 18238778, PMID 16460752, PMID 24549054, PMID 7772607, PMID 14702039, PMID 17974005